One subsystem of Gut microbiome atlas model msp_0835, a genome-scale metabolic model of Clostridiales bacterium 41 21 two genomes (metagenomic species pangenome msp_0835): 49 reactions.
The model file names no subsystems; reactions are grouped by the subsystem or pathway that their identifiers have in BiGG, VMH, KEGG or MetaCyc, so a group may be only a fragment of its pathway.

1. rxn00107, EC 2.7.4.6
   ATP + 2'-Deoxy-5-hydroxymethylcytidine-5'-diphosphate <-> ADP + 2'-Deoxy-5-hydroxymethylcytidine-5'-triphosphate  (cytosol)

2. ATP:nucleoside-diphosphate phosphatransferase, EC 2.7.4.6
   ATP + UDP <-> ADP + UTP  (cytosol)

3. UTP:cytidine 5'-phosphotransferase, EC 2.7.1.48
   UTP + Cytidine -> UDP + CMP  (cytosol)

4. UTP:ammonia ligase(ADP-forming), EC 6.3.4.2
   ATP + NH3 + UTP <-> ADP + Phosphate + CTP + 2 H+  (cytosol)

5. ATP:nucleoside-diphosphate phosphatransferase, EC 2.7.4.6
   ATP + CDP <-> ADP + CTP  (cytosol)

6. UTP:ammonia ligase(ADP-forming), EC 6.3.4.2
   H2O + ATP + L-Glutamine + UTP -> ADP + Phosphate + L-Glutamate + CTP + 2 H+  (cytosol)

7. UTP:uridine 5'-phosphotransferase, EC 2.7.1.48
   UTP + Uridine -> UDP + UMP  (cytosol)

8. ATP:nucleoside-phosphate phosphotransferase, EC 2.7.4.4, 2.7.4.14, 2.7.4.22, 2.7.4.-
   ATP + UMP <-> ADP + UDP  (cytosol)

9. Uridine 5'-monophosphate phosphohydrolase, EC 3.1.3.5, 3.1.3.5
   H2O + UMP -> Phosphate + H+ + Uridine  (cytosol)

10. ATP:uridine 5'-phosphotransferase, EC 2.7.1.48
   ATP + Uridine -> ADP + UMP  (cytosol)

11. Orotidine-5'-phosphate carboxy-lyase, EC 4.1.1.23
   H+ + Orotidylic acid <-> CO2 + UMP  (cytosol)

12. GTP:uridine 5'-phosphotransferase, EC 2.7.1.48
   GTP + Uridine -> GDP + UMP  (cytosol)

13. ITP:uridine 5'-phosphotransferase, EC 2.7.1.48
   ITP + Uridine -> IDP + UMP  (cytosol)

14. Uridine:orthophosphate ribosyltransferase, EC 2.4.2.2, 2.4.2.3
   Phosphate + H+ + Uridine <-> Uracil + Ribose 1-phosphate  (cytosol)

15. UMP:pyrophosphate phosphoribosyltransferase, EC 2.4.2.9
   Uracil + PRPP -> PPi + UMP  (cytosol)

16. Uracil hydro-lyase (adding D-ribose 5-phosphate), EC 4.2.1.70
   Uracil + ribose-5-phosphate -> H2O + Pseudouridine 5'-phosphate  (cytosol)

17. deoxyuridine:orthophosphate 2-deoxy-D-ribosyltransferase, EC 2.4.2.1, 2.4.2.4, 2.4.2.23, 2.4.2.2
   Phosphate + H+ + Deoxyuridine <-> Uracil + deoxyribose-1-phosphate  (cytosol)

18. Thymidine:orthophosphate deoxyribosyltransferase, EC 2.4.2.4
   Phosphate + H+ + Thymidine <-> Thymine + deoxyribose-1-phosphate  (cytosol)

19. Cytidine:orthophosphate alpha-D-ribosyltransferase, EC 2.4.2.2
   Phosphate + H+ + Cytidine <-> Cytosine + Ribose 1-phosphate  (cytosol)

20. Cytidine-5'-monophosphate phosphoribo(deoxyribo)hydrolase, EC 3.2.2.10
   H2O + CMP <-> ribose-5-phosphate + Cytosine  (cytosol)

21. dGTP:uridine 5'-phosphotransferase, EC 2.7.1.48
   dGTP + Uridine -> UMP + dGDP  (cytosol)

22. dUTP:uridine 5'-phosphotransferase, EC 2.7.1.48
   Uridine + dUTP -> UMP + dUDP  (cytosol)

23. ATP:dTMP phosphotransferase, EC 2.7.4.4, 2.7.4.9
   ATP + dUMP <-> ADP + dUDP  (cytosol)

24. ATP:nucleoside-diphosphate phosphatransferase, EC 2.7.4.6
   ATP + dUDP <-> ADP + dUTP  (cytosol)

25. dUTP nucleotidohydrolase, EC 3.6.1.19, 3.6.1.23
   H2O + dUTP -> PPi + dUMP  (cytosol)

26. 5'-nucleotidase (dUMP), EC 3.1.3.5, 3.1.3.5
   H2O + dUMP -> Phosphate + H+ + Deoxyuridine  (cytosol)

27. ATP:deoxyuridine 5'-phosphotransferase, EC 2.7.1.21
   ATP + Deoxyuridine -> ADP + dUMP  (cytosol)

28. dUTP:cytidine 5'-phosphotransferase, EC 2.7.1.48
   dUTP + Cytidine -> CMP + dUDP  (cytosol)

29. Ribonucleotide reductase: UTP, EC 1.17.4.2
   UTP + trdrd -> H2O + dUTP + trdox  (cytosol)

30. Cytidine-5'-monophosphate phosphohydrolase, EC 3.1.3.5, 3.1.3.5
   H2O + CMP -> Phosphate + H+ + Cytidine  (cytosol)

31. ATP:cytidine 5'-phosphotransferase, EC 2.7.1.48
   ATP + Cytidine -> ADP + CMP  (cytosol)

32. GTP:cytidine 5'-phosphotransferase, EC 2.7.1.48
   GTP + Cytidine -> GDP + CMP  (cytosol)

33. ITP:cytidine 5'-phosphotransferase, EC 2.7.1.48
   ITP + Cytidine -> CMP + IDP  (cytosol)

34. Cytidine aminohydrolase, EC 3.5.4.5
   H2O + H+ + Cytidine -> NH3 + Uridine  (cytosol)

35. dGTP:cytidine 5'-phosphotransferase, EC 2.7.1.48
   dGTP + Cytidine -> CMP + dGDP  (cytosol)

36. ATP:CMP phosphotransferase, EC 2.7.4.14
   ATP + CMP <-> ADP + CDP  (cytosol)

37. Carbon-dioxide:L-glutamine amido-ligase (ADP-forming,, EC 6.3.5.5
   H2O + 2 ATP + L-Glutamine + H2CO3 -> 2 ADP + Phosphate + L-Glutamate + H+ + Carbamoylphosphate  (cytosol)

38. Carbamoyl-phosphate:L-aspartate carbamoyltransferase, EC 2.1.3.2
   L-Aspartate + Carbamoylphosphate -> Phosphate + 2 H+ + N-Carbamoyl-L-aspartate  (cytosol)

39. (S)-Dihydroorotate amidohydrolase, EC 3.5.2.3
   H2O + S-Dihydroorotate <-> H+ + N-Carbamoyl-L-aspartate  (cytosol)

40. P1,P4-Bis(5'-nucleosyl)-tetraphosphate nucleotidohydrolase, EC 3.6.1.17
   H2O + UppppU -> UTP + UMP  (cytosol)

41. (S)-Dihydroorotate:(acceptor) oxidoreductase, EC 1.3.1.14, 1.3.99.11, 1.3.3.2
   NADH + H+ + Orotate -> NAD + S-Dihydroorotate  (cytosol)

42. Orotidine-5'-phosphate:pyrophosphate phosphoribosyltransferase, EC 2.4.2.10
   PRPP + Orotate -> PPi + Orotidylic acid  (cytosol)

43. ATP:dTMP phosphotransferase, EC 2.7.4.12, 2.7.4.9
   ATP + dTMP <-> ADP + dTDP  (cytosol)

44. Deoxycytidine aminohydrolase, EC 3.5.4.14, 3.5.4.5
   H2O + H+ + Deoxycytidine -> NH3 + Deoxyuridine  (cytosol)

45. 2',3'-Cyclic UMP 3'-nucleotidohydrolase, EC 3.1.4.16
   H2O + 2',3'-Cyclic UMP -> 3'-UMP  (cytosol)

46. Uridine 3'-monophosphate phosphohydrolase, EC 3.1.3.6
   H2O + 3'-UMP -> Phosphate + H+ + Uridine  (cytosol)

47. 2',3'-Cyclic CMP 3'-nucleotidohydrolase, EC 3.1.4.16
   H2O + 2',3'-Cyclic CMP -> 3'-CMP  (cytosol)

48. Cytidine 3'-phosphate phosphohydrolase, EC 3.1.3.6
   H2O + 3'-CMP -> Phosphate + H+ + Cytidine  (cytosol)

49. 2'-Deoxyuridine 5'-diphosphate:oxidized-thioredoxin, EC 1.17.4.1
   UDP + trdrd -> H2O + dUDP + trdox  (cytosol)

Subsystem: Pyrimidine metabolism